One subsystem of Model Exported from COBRA Toolbox (emilpaulitz/PCM), a genome-scale metabolic model of an organism or community that the file does not name: 3 reactions and 3 genes.

1. uroporphyrinogen III decarboxylase d0, EC 4.1.1.37
   4 H+, proton + Uroporphyrinogen_III -> 4 CO2, carbon dioxide + Coproporphyrinogen_III  (chloroplast)
   Genes: AXG93_4170s1160 or AXG93_4461s1010

2. coproporphyrinogen III oxidase d0, EC 1.3.3.3
   O2, oxygen + 2 H+, proton + Coproporphyrinogen_III -> 2 H2O, water + 2 CO2, carbon dioxide + Protoporphyrinogen_IX  (chloroplast)
   Genes: AXG93_1615s1590

3. protoporphyrinogen-IX:oxygen oxidoreductase, EC 1.3.3.4
   3 O2, oxygen + Protoporphyrinogen_IX -> 3 Hydrogen peroxide + Protoporphyrin  (chloroplast)

Subsystem: MetaCyc:heme b biosynthesis I (aerobic)